Organism: Saccharomyces cerevisiae S288C
Source: YMDB

Reactions of these enzymes among the pathway's metabolites:
1. PA(16:0/18:1(9Z)) + Hydrogen Ion + Cytidine triphosphate => Pyrophosphate + CDP-DG(16:0/18:1(9Z)); enzyme: Phosphatidate cytidylyltransferase (CDS1), Phosphatidate cytidylyltransferase, mitochondrial (TAM41)
2. CDP-DG(16:0/18:1(9Z)) + Glycerol 3-phosphate => PGP(16:0/18:1(9Z)) + Hydrogen Ion + Cytidine monophosphate; enzyme: CDP-diacylglycerol--glycerol-3-phosphate 3-phosphatidyltransferase (PGS1)
3. PGP(16:0/18:1(9Z)) + Water => Phosphate + PG(16:0/18:1(9Z)); enzyme: Phosphatidylglycerophosphatase GEP4, mitochondrial (GEP4)
4. PG(16:0/18:1(9Z)) + CDP-DG(18:1(11Z)/18:1(11Z)) => Cytidine monophosphate + Hydrogen Ion + CL(16:0/18:1(9Z)/18:1(11Z)/18:1(11Z)); enzyme: Cardiolipin synthase (CRD1)
5. CL(16:0/18:1(9Z)/18:1(11Z)/18:1(11Z)) => 1-MLCL(0:0/16:0/16:0/16:0); enzyme: Cld1p (N1P9W4)
6. 2-MLCL(16:0/16:0/16:0/0:0) => CL(16:0/18:1(9Z)/18:1(11Z)/18:1(11Z)); enzyme: Taz1p (N1NWI7)

Proteins:
Probable 1-acyl-sn-glycerol-3-phosphate acyltransferase (SLC1, YDL052C, P33333); Glycerol-3-phosphate O-acyltransferase 1 (GPT1, YBL011W, P32784); Glycerol-3-phosphate O-acyltransferase 2 (GPT2, YKR067W, P36148); Lysophospholipid acyltransferase (ALE1, YOR175C, Q08548); CDP-diacylglycerol--glycerol-3-phosphate 3-phosphatidyltransferase (PGS1, YCL004W, P25578); Phosphatidate cytidylyltransferase (CDS1, YBR029C, P38221); Cardiolipin synthase (CRD1, YDL142C, Q07560); Lipase 5 (TGL5, YOR081C, Q12043); Lipase 4 (TGL4, YKR089C, P36165); Phosphatidylglycerophosphatase GEP4, mitochondrial (GEP4, YHR100C, P38812); Taz1p (N1NWI7); Cld1p (N1P9W4); Mitochondrial distribution and morphology protein 35 (MDM35, YKL053C-A, O60200); Mitochondrial distribution and morphology protein 10 (MDM10, YAL010C, P18409); Maintenance of mitochondrial morphology protein 1 (MMM1, YLL006W, P41800); Mitochondrial distribution and morphology protein 34 (MDM34, YGL219C, P53083); Phosphatidate cytidylyltransferase, mitochondrial (TAM41, YGR046W, P53230); Protein UPS1, mitochondrial (UPS1, YLR193C, Q05776); Lysophosphatidic acid:oleoyl-CoA acyltransferase 1 (LOA1, YPR139C, Q06508); Mitochondrial distribution and morphology protein 12 (MDM12, YOL009C, Q92328)

Metabolites:
Coenzyme A; Glycerol 3-phosphate; Pyrophosphate; LPA(16:0/0:0); Cytidine triphosphate; Palmityl-CoA; Dihydroxyacetone phosphate; Cytidine monophosphate; NADPH; NADP; hexadec-2-enoyl-CoA; palmitoyl-CoA; hydron; water; phosphate; PA(16:0/16:1(9Z)); PA(16:0/18:1(9Z)); PG(16:0/18:1(9Z)); CL(16:0/18:1(9Z)/18:1(11Z)/18:1(11Z)); 1-MLCL(0:0/16:0/16:0/16:0); 2-MLCL(16:0/16:0/16:0/0:0); CDP-DG(16:0/18:1(9Z)); CDP-DG(18:1(11Z)/18:1(11Z)); PGP(16:0/18:1(9Z)); Glycerone phosphate

Pathway: Cardiolipin Biosynthesis CL(16:0/18:1(9Z)/18:1(11Z)/18:1(11Z)) (PW012615)